One subsystem of AGORA2 Escherichia coli FDA506, a genome-scale metabolic model of Escherichia coli FDA506, version 2.01: 27 reactions and 28 genes.

reaction | equation | compartment | EC | gene rule | PMID
1,4-beta-D-Glucan glucohydrolase | cellobiose + H2O -> 2 D-glucose | cytosol | 3.2.1.21 | WP_000871478.1 | -
beta-glucosidase (methyl-alpha-D-glucoside) | H2O + alpha-Methyl-D-glucoside <-> D-glucose + methanol | cytosol | 3.2.1.21 | WP_000871478.1 | -
beta-glucosidase | H2O + beta-Methylglucoside <-> D-glucose + methanol | cytosol | 3.2.1.21 | WP_000871478.1 | -
Maltose phosphorylase | Maltose + phosphate <-> beta D-Glucose 1-phosphate + D-glucose | cytosol | 2.4.1.8 | BE93_RS13920 and BE93_RS13920 | -
alpha,alpha-Trehalose:orthophosphate beta-D-glucosyltransferase | phosphate + Trehalose <-> beta D-Glucose 1-phosphate + D-glucose | cytosol | 2.4.1.64 | BE93_RS13920 and BE93_RS13920 | -
Sucrose:sucrose 1F-beta-D-fructosyltransferase | 2 Sucrose <-> 1F-beta-D-Fructosylsucrose + D-glucose | cytosol | - | WP_001301736.1 or BE93_RS17525 | -
beta-glucoside kinase, cellobiose kinase | ATP + cellobiose -> 6-Phospho-beta-D-glucosyl-(1,4)-D-glucose + ADP + H+ | cytosol | - | WP_001116570.1 or BE93_RS15760 | -
glycogen synthase (ADPGlc) | ADP alpha-D-glucoside(2-) -> ADP + Glycogen + H+ | cytosol | 2.4.1.21 | BE93_RS03310 | -
glycogen phosphorylase | Glycogen + phosphate -> D-Glucose 1-phosphate | cytosol | - | BE93_RS03380 or (WP_000081903.1 or WP_000993447.1 or BE93_RS03315) | -
3 phospho D glyceroyl phosphate alpha D glucose 1 phosphate 6 phosphotransferase | 3-Phospho-D-glyceroyl phosphate + D-Glucose 1-phosphate -> 3-Phospho-D-glycerate + Alpha-D-Glucose 1,6-bisphosphate | cytosol | - | BE93_RS00595 | -
D Glucose 1 phosphate D glucose 1 phosphate 6 phosphotransferase irreversible | 2 D-Glucose 1-phosphate + H+ -> Alpha-D-Glucose 1,6-bisphosphate + D-glucose | cytosol | - | WP_001301733.1 | -
Maltodextrin phosphorylase (maltopentaose) | maltopentaose + phosphate <-> D-Glucose 1-phosphate + Maltotetraose | cytosol | 2.4.1.1 | BE93_RS03380 | -
Maltodextrin phosphorylase (maltohexaose) | Maltohexaose + phosphate <-> D-Glucose 1-phosphate + maltopentaose | cytosol | 2.4.1.1 | BE93_RS03380 | -
Maltodextrin phosphorylase (maltoheptaose) | maltoheptaose + phosphate <-> D-Glucose 1-phosphate + Maltohexaose | cytosol | 2.4.1.1 | BE93_RS03380 | -
Amylomaltase (maltohexaose) | Maltose + Maltohexaose -> D-glucose + maltoheptaose | cytosol | 2.4.1.25 | BE93_RS03385 | -
Amylomaltase (maltopentaose) | Maltose + maltopentaose -> D-glucose + Maltohexaose | cytosol | 2.4.1.25 | BE93_RS03385 | -
Amylomaltase (maltotetraose) | Maltose + Maltotetraose -> D-glucose + maltopentaose | cytosol | 2.4.1.25 | BE93_RS03385 | -
maltose-6-phosphate hydrolase | H2O + Maltose 6-phosphate -> D-Glucose 6-phosphate + D-glucose | cytosol | 3.2.1.122 | BE93_RS01700 | -
alpha,alpha-trehalose-phosphate synthase (UDP-forming) | D-Glucose 6-phosphate + UDPglucose -> H+ + alpha,alpha-Trehalose 6-phosphate + UDP | cytosol | 2.4.1.15 | BE93_RS10950 | -
trehalose-6-phosphate hydrolase | H2O + alpha,alpha-Trehalose 6-phosphate -> D-Glucose 6-phosphate + D-glucose | cytosol | 3.2.1.93 | BE93_RS23215 | -
trehalose-phosphatase | H2O + alpha,alpha-Trehalose 6-phosphate -> phosphate + Trehalose | cytosol | 3.1.3.12 | BE93_RS10945 | -
maltose trehalose isomerase | Trehalose <-> Maltose | cytosol | 5.4.99.16 | BE93_RS05650 or WP_000064252.1 | -
Amylomaltase (maltotriose) | Maltose + maltotriose -> D-glucose + Maltotetraose | cytosol | 2.4.1.25 | BE93_RS03385 | -
Alpha-Glucosidase | H2O + Maltose -> 2 D-glucose | cytosol | 3.2.1.20 | (WP_000695517.1 or WP_000380861.1) or BE93_RS20265 | -
maltose O-acetyltransferase | Acetyl-CoA + Maltose <-> Acetyl-maltose + CoA | cytosol | 2.3.1.79 | BE93_RS19970 or WP_000102553.1 | -
Alpha, Alpha-Trehalase | H2O + Trehalose -> 2 D-glucose | cytosol | 3.2.1.28 | WP_000934216.1 or BE93_RS02700 | -
UDPglucose Pyrophosphohydrolase | H2O + UDPglucose -> D-Glucose 1-phosphate + 2 H+ + UMP | cytosol | 3.6.1.45, 3.6.1.8, 3.6.1.9 | BE93_RS19865 | -

Subsystem: Starch and sucrose metabolism